communityA_1367212_3_modelXA_525362_3_model (LuisSoares/MMinte): Reactions with no subsystem (part 3 of 13)
Organism: [Clostridium] cellulosi CS-4-4
2024 reactions and 1458 genes.

282. dUTP nucleotidohydrolase (modelA_rxn01519_c0)
   H2O + dUTP => PPi + 2 H + dUMP  (cytosol_0)
   Genes: ((fig|1367212.3.peg.534) or (fig|1367212.3.peg.1377)) or ((fig|1367212.3.peg.318) or (fig|1367212.3.peg.2491))

283. dCTP aminohydrolase dUMP forming (modelA_rxn05059_c0)
   2 H2O + dCTP <=> PPi + NH3 + H + dUMP  (cytosol_0)
   Genes: (fig|1367212.3.peg.3125) or (fig|1367212.3.peg.3895)

284. ATP dUMP phosphotransferase (modelA_rxn01517_c0)
   ATP + H + dUMP <=> ADP + dUDP  (cytosol_0)
   Genes: (fig|1367212.3.peg.912) or (fig|1367212.3.peg.83) or (fig|1367212.3.peg.3917)

285. 2 Deoxyuridine 5 monophosphate phosphohydrolase (modelA_rxn01521_c0)
   H2O + dUMP => Phosphate + Deoxyuridine  (cytosol_0)
   Genes: (fig|1367212.3.peg.5218) or (fig|1367212.3.peg.5000) or (fig|1367212.3.peg.5217)

286. 5 10 Methylenetetrahydrofolate dUMP C methyltransferase (modelA_rxn01520_c0)
   5 10 Methylenetetrahydrofolate + dUMP => dTMP + Dihydrofolate  (cytosol_0)
   Genes: fig|1367212.3.peg.3824

287. Thymidylate 5 phosphohydrolase (modelA_rxn01145_c0)
   H2O + dTMP => Phosphate + Thymidine  (cytosol_0)
   Genes: (fig|1367212.3.peg.5218) or (fig|1367212.3.peg.5000) or (fig|1367212.3.peg.5217)

288. ATP dTMP phosphotransferase (modelA_rxn01513_c0)
   ATP + H + dTMP <=> ADP + dTDP  (cytosol_0)
   Genes: fig|1367212.3.peg.3503

289. NAD kinase dTTP (modelA_rxn10060_c0)
   NAD + TTP <=> NADP + H + dTDP  (cytosol_0)
   Genes: (fig|1367212.3.peg.113) or (fig|1367212.3.peg.2367)

290. ATP dTDP phosphotransferase (modelA_rxn01512_c0)
   ATP + dTDP <=> ADP + TTP  (cytosol_0)
   Genes: fig|1367212.3.peg.1176

291. dTTP alpha D glucose 1 phosphate thymidylyltransferase (modelA_rxn01675_c0)
   Glucose 1 phosphate + TTP <=> PPi + dTDPglucose  (cytosol_0)
   Genes: (fig|1367212.3.peg.4460) or (fig|1367212.3.peg.1740)

292. dTDPglucose 4 6 hydro lyase (modelA_rxn01997_c0)
   dTDPglucose => H2O + dTDP 4 oxo 6 deoxy D glucose  (cytosol_0)
   Genes: (fig|1367212.3.peg.1744) or (fig|1367212.3.peg.3737) or (fig|1367212.3.peg.4461)

293. dTDP 4 dehydro 6 deoxy D glucose 3 5 epimerase (modelA_rxn02000_c0)
   dTDP 4 oxo 6 deoxy D glucose <=> dTDP 4 oxo L rhamnose  (cytosol_0)
   Genes: (fig|1367212.3.peg.4458) or (fig|1367212.3.peg.1743)

294. dTDP 6 deoxy L mannose NADP 4 oxidoreductase (modelA_rxn02003_c0)
   NADP + dTDP rhamnose <=> NADPH + H + dTDP 4 oxo L rhamnose  (cytosol_0)
   Genes: ((fig|1367212.3.peg.4459) or (fig|1367212.3.peg.1742)) or ((fig|1367212.3.peg.4459) or (fig|1367212.3.peg.1742))

295. NADPH oxidized thioredoxin oxidoreductase (modelA_rxn05289_c0)
   NADPH + H + trdox <=> NADP + trdrd  (cytosol_0)
   Genes: (fig|1367212.3.peg.981) or (fig|1367212.3.peg.184) or (fig|1367212.3.peg.282)

296. 2 Deoxyguanosine 5 triphosphate oxydized thioredoxin 2 oxidoreductase (modelA_rxn05234_c0)
   GTP + trdrd => H2O + dGTP + trdox  (cytosol_0)
   Genes: (fig|1367212.3.peg.4713) or (fig|1367212.3.peg.1676)

297. dGTP triphosphohydrolase (modelA_rxn01352_c0)
   H2O + dGTP <=> Deoxyguanosine + Triphosphate  (cytosol_0)
   Genes: fig|1367212.3.peg.760

298. ATP cobIyrinic acid a c diamide Cobeta adenosyltransferase (modelA_rxn03535_c0)
   ATP + H + CobIyrinate diamide <=> Triphosphate + Adenosyl cobyrinate diamide  (cytosol_0)
   Genes: (fig|1367212.3.peg.1536) or (fig|1367212.3.peg.2583)

299. ATP cobinamide Cobeta adenosyltransferase (modelA_rxn05029_c0)
   ATP + H + Cobinamide <=> Triphosphate + Adenosyl cobinamide  (cytosol_0)
   Genes: (fig|1367212.3.peg.1536) or (fig|1367212.3.peg.2583)

300. adenylate kinase Inorganic triphosphate (modelA_rxn10052_c0)
   AMP + Triphosphate <=> ADP + PPi  (cytosol_0)
   Genes: (fig|1367212.3.peg.3002) or (fig|1367212.3.peg.1107)

301. R05221 (modelA_rxn03536_c0)
   ATP + Adenosyl cobinamide <=> ADP + H + Adenosyl cobinamide phosphate  (cytosol_0)
   Genes: (fig|1367212.3.peg.4749) or (fig|1367212.3.peg.1823)

302. R06558 (modelA_rxn04413_c0)
   GTP + Adenosyl cobinamide <=> GDP + H + Adenosyl cobinamide phosphate  (cytosol_0)
   Genes: (fig|1367212.3.peg.4749) or (fig|1367212.3.peg.1823)

303. R05222 (modelA_rxn03537_c0)
   GTP + Adenosyl cobinamide phosphate => PPi + H + Adenosylcobinamide GDP  (cytosol_0)
   Genes: unknown gene

304. R05223 (modelA_rxn03538_c0)
   alpha Ribazole + Adenosylcobinamide GDP => H + GMP + Calomide  (cytosol_0)
   Genes: unknown gene

305. ATP dGDP phosphotransferase (modelA_rxn01353_c0)
   ATP + dGDP <=> ADP + dGTP  (cytosol_0)
   Genes: fig|1367212.3.peg.1176

306. O acetyl L homoserine acetate lyase L homocysteine forming (modelA_rxn06078_c0)
   H2S2O3 + O Acetyl L homoserine + trdrd => Acetate + H + Sulfite + Homocysteine + trdox  (cytosol_0)
   Genes: (fig|1367212.3.peg.1827) or (fig|1367212.3.peg.2839) or (fig|1367212.3.peg.1562) or (fig|1367212.3.peg.2852) or (fig|1367212.3.peg.3960)

307. 2 hydroxybiphenyl 2 sulfinate sulfohydrolase (modelA_rxn05060_c0)
   H2O + 2 Hydroxybiphenyl 2 sulfinate <=> Sulfite + 2 Biphenylol  (cytosol_0)
   Genes: fig|1367212.3.peg.2834

308. 2 Deoxyuridine 5 triphosphate oxydized thioredoxin 2 oxidoreductase (modelA_rxn05236_c0)
   UTP + trdrd => H2O + dUTP + trdox  (cytosol_0)
   Genes: (fig|1367212.3.peg.4713) or (fig|1367212.3.peg.1676)

309. hydrogen peroxide reductase thioredoxin (modelA_rxn09296_c0)
   H2O2 + trdrd => 2 H2O + trdox  (cytosol_0)
   Genes: (fig|1367212.3.peg.2300) or (fig|1367212.3.peg.1215)

310. 2 Deoxyadenosine 5 triphosphate oxydized thioredoxin 2 oxidoreductase (modelA_rxn05232_c0)
   ATP + trdrd => H2O + dATP + trdox  (cytosol_0)
   Genes: (fig|1367212.3.peg.4713) or (fig|1367212.3.peg.1676)

311. RXN0 6974c (modelA_rxn12635_c0)
   H2O + Gly Met <=> Glycine + L Methionine  (cytosol_0)
   Genes: ((fig|1367212.3.peg.1106) or (fig|1367212.3.peg.3003)) or ((fig|1367212.3.peg.4205) or (fig|1367212.3.peg.2518)) or (fig|1367212.3.peg.781) or (fig|1367212.3.peg.781)

312. Gly Try aminopeptidase (modelA_rxn12847_c0)
   H2O + Gly Tyr <=> Glycine + L Tyrosine  (cytosol_0)
   Genes: ((fig|1367212.3.peg.1106) or (fig|1367212.3.peg.3003)) or ((fig|1367212.3.peg.4205) or (fig|1367212.3.peg.2518)) or (fig|1367212.3.peg.781) or (fig|1367212.3.peg.781)

313. Glycocholate amidohydrolase (modelA_rxn04068_c0)
   H2O + Glycocholate <=> Glycine + Cholate  (cytosol_0)
   Genes: (fig|1367212.3.peg.3606) or (fig|1367212.3.peg.4217) or (fig|1367212.3.peg.4113) or (fig|1367212.3.peg.179) or (fig|1367212.3.peg.3120) or (fig|1367212.3.peg.124)

314. RXN0 6983c (modelA_rxn12646_c0)
   H2O + Gly Gln <=> Glycine + L Glutamine  (cytosol_0)
   Genes: ((fig|1367212.3.peg.1106) or (fig|1367212.3.peg.3003)) or ((fig|1367212.3.peg.4205) or (fig|1367212.3.peg.2518)) or (fig|1367212.3.peg.781) or (fig|1367212.3.peg.781)

315. Gly Cys aminopeptidase (modelA_rxn12844_c0)
   H2O + Gly Cys <=> Glycine + L Cysteine  (cytosol_0)
   Genes: ((fig|1367212.3.peg.1106) or (fig|1367212.3.peg.3003)) or ((fig|1367212.3.peg.4205) or (fig|1367212.3.peg.2518)) or (fig|1367212.3.peg.781) or (fig|1367212.3.peg.781)

316. Gly Leu aminopeptidase (modelA_rxn12845_c0)
   H2O + Gly Leu <=> Glycine + L Leucine  (cytosol_0)
   Genes: ((fig|1367212.3.peg.1106) or (fig|1367212.3.peg.3003)) or ((fig|1367212.3.peg.4205) or (fig|1367212.3.peg.2518)) or (fig|1367212.3.peg.781) or (fig|1367212.3.peg.781)

317. L cysteinylglycine dipeptidase (modelA_rxn00650_c0)
   H2O + Cys Gly <=> Glycine + L Cysteine  (cytosol_0)
   Genes: ((fig|1367212.3.peg.1106) or (fig|1367212.3.peg.3003)) or ((fig|1367212.3.peg.4205) or (fig|1367212.3.peg.2518)) or (fig|1367212.3.peg.781) or (fig|1367212.3.peg.781)

318. 5 Phospho D ribosylamine glycine ligase ADP forming (modelA_rxn02895_c0)
   ATP + Glycine + 5 Phosphoribosylamine => ADP + Phosphate + H + GAR  (cytosol_0)
   Genes: (fig|1367212.3.peg.3818) or (fig|1367212.3.peg.2586)

319. Glycochenodeoxycholate amidohydrolase (modelA_rxn02795_c0)
   H2O + Glycochenodeoxycholate <=> Glycine + Chenodiol  (cytosol_0)
   Genes: (fig|1367212.3.peg.3606) or (fig|1367212.3.peg.4217) or (fig|1367212.3.peg.4113) or (fig|1367212.3.peg.179) or (fig|1367212.3.peg.3120) or (fig|1367212.3.peg.124)

320. glycine lipoylprotein oxidoreductase decarboxylating and acceptor aminomethylating (modelA_rxn06377_c0)
   Glycine + H + Lipoylprotein => CO2 + S Aminomethyldihydrolipoylprotein  (cytosol_0)
   Genes: (fig|1367212.3.peg.4591) or (fig|1367212.3.peg.4592)

321. Glycodeoxycholate amidohydrolase (modelA_rxn03094_c0)
   H2O + Glycodeoxycholate <=> Glycine + Deoxycholate  (cytosol_0)
   Genes: (fig|1367212.3.peg.3606) or (fig|1367212.3.peg.4217) or (fig|1367212.3.peg.4113) or (fig|1367212.3.peg.179) or (fig|1367212.3.peg.3120) or (fig|1367212.3.peg.124)

322. methionyl aminopeptidase (modelA_rxn12645_c0)
   H2O + gly asn L <=> Glycine + L Asparagine  (cytosol_0)
   Genes: ((fig|1367212.3.peg.1106) or (fig|1367212.3.peg.3003)) or ((fig|1367212.3.peg.4205) or (fig|1367212.3.peg.2518)) or (fig|1367212.3.peg.781) or (fig|1367212.3.peg.781)

323. Taurodeoxycholate amidohydrolase (modelA_rxn03095_c0)
   H2O + Taurodeoxycholate <=> Taurine + Deoxycholate  (cytosol_0)
   Genes: (fig|1367212.3.peg.3606) or (fig|1367212.3.peg.4217) or (fig|1367212.3.peg.4113) or (fig|1367212.3.peg.179) or (fig|1367212.3.peg.3120) or (fig|1367212.3.peg.124)

324. chenodeoxycholoyltaurine amidohydrolase (modelA_rxn02796_c0)
   H2O + Taurochenodeoxycholate <=> Taurine + Chenodiol  (cytosol_0)
   Genes: (fig|1367212.3.peg.3606) or (fig|1367212.3.peg.4217) or (fig|1367212.3.peg.4113) or (fig|1367212.3.peg.179) or (fig|1367212.3.peg.3120) or (fig|1367212.3.peg.124)

325. 3 Sulfo L alanine carboxy lyase taurine forming (modelA_rxn01231_c0)
   H + L Cysteate <=> CO2 + Taurine  (cytosol_0)
   Genes: (fig|1367212.3.peg.673) or (fig|1367212.3.peg.968) or (fig|1367212.3.peg.5268) or (fig|1367212.3.peg.3502)

326. Taurocholate amidohydrolase (modelA_rxn02015_c0)
   H2O + Taurocholate <=> Taurine + Cholate  (cytosol_0)
   Genes: (fig|1367212.3.peg.3606) or (fig|1367212.3.peg.4217) or (fig|1367212.3.peg.4113) or (fig|1367212.3.peg.179) or (fig|1367212.3.peg.3120) or (fig|1367212.3.peg.124)

327. 4 Phosphopantothenate L cysteine ligase (modelA_rxn12512_c0)
   ATP + L Cysteine + 4 phosphopantothenate => PPi + AMP + 2 H + R 4 Phosphopantothenoyl L cysteine  (cytosol_0)
   Genes: (fig|1367212.3.peg.147) or (fig|1367212.3.peg.148)

328. L Cysteine hydrogen sulfide lyase deaminating pyruvate forming (modelA_rxn00566_c0)
   H2O + L Cysteine => NH3 + Pyruvate + H + H2S  (cytosol_0)
   Genes: (fig|1367212.3.peg.2846) or ((fig|1367212.3.peg.3967) or (fig|1367212.3.peg.3399))

329. N2 D 1 carboxylethyl L lysine NADP oxidoreductase L lysine forming (modelA_rxn00314_c0)
   H2O + NADP + Lysopine <=> NADPH + Pyruvate + L Lysine + H  (cytosol_0)
   Genes: (fig|1367212.3.peg.133) or (fig|1367212.3.peg.1544)

330. 2 dehydro 3 deoxy D galactonate 6 phosphate D glyceraldehyde 3 phosphate lyase pyruvate forming (modelA_rxn00783_c0)
   2 Dehydro 3 deoxy D galactonate 6 phosphate <=> Pyruvate + Glyceraldehyde3 phosphate  (cytosol_0)
   Genes: fig|1367212.3.peg.5145

331. Acetyl CoA formate C acetyltransferase (modelA_rxn00157_c0)
   Acetyl CoA + Formate <=> CoA + Pyruvate  (cytosol_0)
   Genes: (fig|1367212.3.peg.5004) or (fig|1367212.3.peg.5003)

332. L Alanine 3 oxopropanoate aminotransferase (modelA_rxn00656_c0)
   Pyruvate + beta Alanine => L Alanine + 3 Oxopropanoate  (cytosol_0)
   Genes: unknown gene

333. 3 oxopropanoate NADP oxidoreductase CoA malonylating (modelA_rxn00532_c0)
   NADP + CoA + 3 Oxopropanoate <=> NADPH + H + Malonyl CoA  (cytosol_0)
   Genes: (fig|1367212.3.peg.1220) or (fig|1367212.3.peg.143)

334. Malonyl CoA acyl carrier protein S malonyltransferase (modelA_rxn05465_c0)
   H + Malonyl CoA + ACP <=> CoA + Malonyl acyl carrierprotein  (cytosol_0)
   Genes: (fig|1367212.3.peg.2214) or (fig|1367212.3.peg.1657) or (fig|1367212.3.peg.1269)

335. 7 methyl octanoyl ACP malonyl acyl carrier protein C acyltransferase decarboxylating (modelA_rxn05392_c0)
   Malonyl acyl carrierprotein + 7 methyl octanoyl ACP => CO2 + ACP + 9 methyl 3 oxo decanoyl ACP  (cytosol_0)
   Genes: ((fig|1367212.3.peg.1270) or (fig|1367212.3.peg.3365) or (fig|1367212.3.peg.2215)) and ((fig|1367212.3.peg.2217) or (fig|1367212.3.peg.1266))

336. Acyl carrier protein acetyltransferase (modelA_rxn05457_c0)
   CoA + Myristoyl ACP <=> Myristoyl CoA + ACP  (cytosol_0)
   Genes: (fig|1367212.3.peg.2214) or (fig|1367212.3.peg.1657) or (fig|1367212.3.peg.1269)

337. myristoyl glycerol 3 phosphate O acyltransferase (modelA_rxn10203_c0)
   Glycerol 3 phosphate + Myristoyl CoA => CoA + 1 tetradecanoyl sn glycerol 3 phosphate  (cytosol_0)
   Genes: (fig|1367212.3.peg.3193) and unknown gene

338. 1 tetradecanoyl sn glycerol 3 phosphate O acyltransferase n C14 0 (modelA_rxn08084_c0)
   H + Myristoyl ACP + 1 tetradecanoyl sn glycerol 3 phosphate => ACP + 1 2 ditetradecanoyl sn glycerol 3 phosphate  (cytosol_0)
   Genes: fig|1367212.3.peg.4861

339. stearyl ACP acyl carrier protein transferase (modelA_rxn05459_c0)
   CoA + H + Octodecanoyl ACP <=> strcoa + ACP  (cytosol_0)
   Genes: (fig|1367212.3.peg.2214) or (fig|1367212.3.peg.1657) or (fig|1367212.3.peg.1269)

340. stearoyl 1 acylglycerol 3 phosphate O acyltransferase (modelA_rxn10213_c0)
   H + strcoa + 1 octadecanoyl sn glycerol 3 phosphate => CoA + 1 2 dioctadecanoyl sn glycerol 3 phosphate  (cytosol_0)
   Genes: fig|1367212.3.peg.4861

341. CDP diacylglycerol synthetase n C18 0 (modelA_rxn08311_c0)
   CTP + 1 2 dioctadecanoyl sn glycerol 3 phosphate <=> PPi + H + CDP 1 2 dioctadecanoylglycerol  (cytosol_0)
   Genes: (fig|1367212.3.peg.1184) or (fig|1367212.3.peg.4877) or (fig|1367212.3.peg.4722)

342. Phosphatidylglycerol synthase n C18 0 (modelA_rxn09113_c0)
   Glycerol 3 phosphate + CDP 1 2 dioctadecanoylglycerol <=> CMP + Phosphatidylglycerophosphate dioctadecanoyl  (cytosol_0)
   Genes: (fig|1367212.3.peg.3145) or (fig|1367212.3.peg.772) or (fig|1367212.3.peg.1532) or (fig|1367212.3.peg.1273)

343. phosphatidylglycerol phosphate phosphatase periplasm n C18 0 (modelA_rxn09106_c0)
   H2O + Phosphatidylglycerophosphate dioctadecanoyl => Phosphate + H + Phosphatidylglycerol dioctadecanoyl  (cytosol_0)
   Genes: unknown gene

344. stearoyl cardiolipin synthase (modelA_rxn10336_c0)
   2 Phosphatidylglycerol dioctadecanoyl <=> Glycerol + Stearoylcardiolipin B subtilis  (cytosol_0)
   Genes: fig|1367212.3.peg.1403

345. isoheptadecanoyl cardiolipin synthase (modelA_rxn10337_c0)
   2 Diisoheptadecanoylphosphatidylglycerol <=> Glycerol + Isoheptadecanoylcardiolipin B subtilis  (cytosol_0)
   Genes: fig|1367212.3.peg.1403

346. anteisoheptadecanoyl cardiolipin synthase (modelA_rxn10338_c0)
   2 Dianteisoheptadecanoylphosphatidylglycerol <=> Glycerol + Anteisoheptadecanoylcardiolipin B subtilis  (cytosol_0)
   Genes: fig|1367212.3.peg.1403

347. myristoyl cardiolipin synthase (modelA_rxn10335_c0)
   2 Phosphatidylglycerol ditetradecanoyl <=> Glycerol + Myristoylcardiolipin B subtilis  (cytosol_0)
   Genes: fig|1367212.3.peg.1403

348. isohexadecanoyl cardiolipin synthase (modelA_rxn10342_c0)
   2 Diisohexadecanoylphosphatidylglycerol <=> Glycerol + Isohexadecanoylcardiolipin B subtilis  (cytosol_0)
   Genes: fig|1367212.3.peg.1403

349. isopentadecanoyl cardiolipin synthase (modelA_rxn10340_c0)
   2 Diisopentadecanoylphosphatidylglycerol <=> Glycerol + Isopentadecanoylcardiolipin B subtilis  (cytosol_0)
   Genes: fig|1367212.3.peg.1403

350. palmitoyl cardiolipin synthase (modelA_rxn10334_c0)
   2 Phosphatidylglycerol dihexadecanoyl <=> Glycerol + Palmitoylcardiolipin B subtilis  (cytosol_0)
   Genes: fig|1367212.3.peg.1403

351. ATP glycerol 3 phosphotransferase (modelA_rxn00615_c0)
   ATP + Glycerol <=> ADP + H + Glycerol 3 phosphate  (cytosol_0)
   Genes: (fig|1367212.3.peg.4518) or (fig|1367212.3.peg.3714)

352. isopentadecanoyl CDPdiacylglycerol sn glycerol 3 phosphate 3 phosphatidyltransferase (modelA_rxn10262_c0)
   Glycerol 3 phosphate + CDP 1 2 diisopentadecanoylglycerol <=> CMP + Diisopentadecanoylphosphatidylglycerophosphate  (cytosol_0)
   Genes: (fig|1367212.3.peg.3145) or (fig|1367212.3.peg.772) or (fig|1367212.3.peg.1532) or (fig|1367212.3.peg.1273)

353. anteisopentadecanoyl glycerol 3 phosphate O acyltransferase (modelA_rxn10209_c0)
   Glycerol 3 phosphate + fa4coa => CoA + 1 anteisopentadecanoyl sn glycerol 3 phosphate  (cytosol_0)
   Genes: (fig|1367212.3.peg.3193) and unknown gene

354. anteisopentadecanoyl 1 acylglycerol 3 phosphate O acyltransferase (modelA_rxn10218_c0)
   fa4coa + 1 anteisopentadecanoyl sn glycerol 3 phosphate => CoA + H + 1 2 dianteisopentadecanoyl sn glycerol 3 phosphate  (cytosol_0)
   Genes: fig|1367212.3.peg.4861

355. anteisopentadecanoyl phosphatidate cytidylyltransferase (modelA_rxn10224_c0)
   CTP + 1 2 dianteisopentadecanoyl sn glycerol 3 phosphate <=> PPi + H + CDP 1 2 dianteisopentadecanoylglycerol  (cytosol_0)
   Genes: (fig|1367212.3.peg.1184) or (fig|1367212.3.peg.4877) or (fig|1367212.3.peg.4722)

356. anteisopentadecanoyl CDPdiacylglycerol sn glycerol 3 phosphate 3 phosphatidyltransferase (modelA_rxn10263_c0)
   Glycerol 3 phosphate + CDP 1 2 dianteisopentadecanoylglycerol <=> CMP + Dianteisopentadecanoylphosphatidylglycerophosphate  (cytosol_0)
   Genes: (fig|1367212.3.peg.3145) or (fig|1367212.3.peg.772) or (fig|1367212.3.peg.1532) or (fig|1367212.3.peg.1273)

357. anteisopentadecanoyl Diacylglycerol kinase (modelA_rxn10257_c0)
   ATP + 1 2 Dianteisopentadecanoyl sn glycerol <=> ADP + 1 2 dianteisopentadecanoyl sn glycerol 3 phosphate  (cytosol_0)
   Genes: (fig|1367212.3.peg.4228) or (fig|1367212.3.peg.3139)

358. isoheptadecanoyl glycerol 3 phosphate O acyltransferase (modelA_rxn10205_c0)
   Glycerol 3 phosphate + fa11coa => CoA + 1 isoheptadecanoyl sn glycerol 3 phosphate  (cytosol_0)
   Genes: (fig|1367212.3.peg.3193) and unknown gene

359. isoheptadecanoyl 1 acylglycerol 3 phosphate O acyltransferase (modelA_rxn10214_c0)
   fa11coa + 1 isoheptadecanoyl sn glycerol 3 phosphate => CoA + H + 1 2 diisoheptadecanoyl sn glycerol 3 phosphate  (cytosol_0)
   Genes: fig|1367212.3.peg.4861

360. isoheptadecanoyl Diacylglycerol kinase (modelA_rxn10253_c0)
   ATP + 1 2 Diisoheptadecanoyl sn glycerol <=> ADP + 1 2 diisoheptadecanoyl sn glycerol 3 phosphate  (cytosol_0)
   Genes: (fig|1367212.3.peg.4228) or (fig|1367212.3.peg.3139)

361. isoheptadecanoyl phosphatidate cytidylyltransferase (modelA_rxn10220_c0)
   CTP + 1 2 diisoheptadecanoyl sn glycerol 3 phosphate <=> PPi + H + CDP 1 2 diisoheptadecanoylglycerol  (cytosol_0)
   Genes: (fig|1367212.3.peg.1184) or (fig|1367212.3.peg.4877) or (fig|1367212.3.peg.4722)

362. isoheptadecanoyl CDPdiacylglycerol sn glycerol 3 phosphate 3 phosphatidyltransferase (modelA_rxn10259_c0)
   Glycerol 3 phosphate + CDP 1 2 diisoheptadecanoylglycerol <=> CMP + Diisoheptadecanoylphosphatidylglycerophosphate  (cytosol_0)
   Genes: (fig|1367212.3.peg.3145) or (fig|1367212.3.peg.772) or (fig|1367212.3.peg.1532) or (fig|1367212.3.peg.1273)

363. isoheptadecanoyl Phosphatidylglycerophosphate phosphohydrolase (modelA_rxn10265_c0)
   H2O + Diisoheptadecanoylphosphatidylglycerophosphate => Phosphate + H + Diisoheptadecanoylphosphatidylglycerol  (cytosol_0)
   Genes: unknown gene

364. isoheptadecanoyl CDPdiacylglycerol serine O phosphatidyltransferase (modelA_rxn10226_c0)
   L Serine + CDP 1 2 diisoheptadecanoylglycerol => CMP + 2 H + Diisoheptadecanoylphosphatidylserine  (cytosol_0)
   Genes: unknown gene

365. isoheptadecanoyl phosphatidylserine decarboxylase (modelA_rxn10232_c0)
   2 H + Diisoheptadecanoylphosphatidylserine => CO2 + Diisoheptadecanoylphosphatidylethanolamine  (cytosol_0)
   Genes: unknown gene

366. Lysophospholipase L2 2 acylglycerophosphotidate n C12 0 (modelA_rxn08817_c0)
   H2O + 2 dodecanoyl sn glycerol 3 phosphate <=> 2 H + Glycerol 3 phosphate + ddca  (cytosol_0)
   Genes: fig|1367212.3.peg.1627

367. Lysophospholipase L1 2 acylglycerophosphotidate n C12 0 periplasm (modelA_rxn08796_c0)
   H2O + 1 dodecanoyl sn glycerol 3 phosphate <=> H + Glycerol 3 phosphate + ddca  (cytosol_0)
   Genes: fig|1367212.3.peg.1627

368. Lysophospholipase L2 2 acylglycerophosphotidate n C18 1 (modelA_rxn08823_c0)
   H2O + 2 octadec 11 enoyl sn glycerol 3 phosphate <=> 2 H + Glycerol 3 phosphate + octadecenoate  (cytosol_0)
   Genes: fig|1367212.3.peg.1627

369. Lysophospholipase L1 2 acylglycerophosphotidate n C18 1 periplasm (modelA_rxn08802_c0)
   H2O + 1 octadec 11 enoyl sn glycerol 3 phosphate <=> 2 H + Glycerol 3 phosphate + octadecenoate  (cytosol_0)
   Genes: fig|1367212.3.peg.1627

370. sn Glycerol 3 phosphate NADP 2 oxidoreductase (modelA_rxn00612_c0)
   NADP + Glycerol 3 phosphate <=> NADPH + H + Glycerone phosphate  (cytosol_0)
   Genes: (fig|1367212.3.peg.826) or (fig|1367212.3.peg.826)

371. D glyceraldehyde 3 phosphate aldose ketose isomerase (modelA_rxn00747_c0)
   Glyceraldehyde3 phosphate <=> Glycerone phosphate  (cytosol_0)
   Genes: fig|1367212.3.peg.3374

372. D fructose 1 6 bisphosphate D glyceraldehyde 3 phosphate lyase glycerone phosphate forming (modelA_rxn00786_c0)
   D fructose 1 6 bisphosphate <=> Glycerone phosphate + Glyceraldehyde3 phosphate  (cytosol_0)
   Genes: (fig|1367212.3.peg.4610) or (fig|1367212.3.peg.5370) or (fig|1367212.3.peg.3072)

373. glycerone phosphate phosphate lyase methylglyoxal forming (modelA_rxn00748_c0)
   Glycerone phosphate => Phosphate + 2 Oxopropanal  (cytosol_0)
   Genes: (fig|1367212.3.peg.4721) or (fig|1367212.3.peg.4806) or (fig|1367212.3.peg.3049)

374. S Lactoylglutathione methylglyoxal lyase isomerizing (modelA_rxn01834_c0)
   R S Lactoylglutathione <=> GSH + 2 Oxopropanal  (cytosol_0)
   Genes: fig|1367212.3.peg.4312

375. D Fructose 1 phosphate D glyceraldehyde 3 phosphate lyase (modelA_rxn01870_c0)
   D fructose 1 phosphate <=> Glycerone phosphate + D Glyceraldehyde  (cytosol_0)
   Genes: (fig|1367212.3.peg.4610) or (fig|1367212.3.peg.5370) or (fig|1367212.3.peg.3072)

376. sn Glycerol 3 phosphate NAD 2 oxidoreductase (modelA_rxn00611_c0)
   NAD + Glycerol 3 phosphate <=> NADH + H + Glycerone phosphate  (cytosol_0)
   Genes: (fig|1367212.3.peg.826) or (fig|1367212.3.peg.826)

377. Acyl CoA glycerone phosphate O acyltransferase (modelA_rxn05919_c0)
   Glycerone phosphate + Acyl CoA <=> CoA + Acylglycerone phosphate  (cytosol_0)
   Genes: (fig|1367212.3.peg.4028) or (fig|1367212.3.peg.1561)

378. D tagatose 1 6 bisphosphate D glyceraldehyde 3 phosphate lyase glycerone phosphate forming (modelA_rxn00787_c0)
   D Tagatose 1 6 biphosphate <=> Glycerone phosphate + Glyceraldehyde3 phosphate  (cytosol_0)
   Genes: fig|1367212.3.peg.4757

379. Glycerone phosphate phosphohydrolase (modelA_rxn00743_c0)
   H2O + Glycerone phosphate => Phosphate + Glycerone  (cytosol_0)
   Genes: fig|1367212.3.peg.3974

380. 1S 2R 1 C indol 3 ylglycerol 3 phosphate D glyceraldehyde 3 phosphate lyase (modelA_rxn01682_c0)
   Indoleglycerol phosphate <=> Glyceraldehyde3 phosphate + indol  (cytosol_0)
   Genes: ((fig|1367212.3.peg.1997) or (fig|1367212.3.peg.2170) or (fig|1367212.3.peg.3928)) and ((fig|1367212.3.peg.2171) or (fig|1367212.3.peg.3927))

381. ATP D glyceraldehyde 3 phosphotransferase (modelA_rxn00780_c0)
   ATP + D Glyceraldehyde <=> ADP + H + Glyceraldehyde3 phosphate  (cytosol_0)
   Genes: (fig|1367212.3.peg.5407) or (fig|1367212.3.peg.3270) or (fig|1367212.3.peg.2764)

382. D glyceraldehyde 3 phosphate NAD oxidoreductase phosphorylating (modelA_rxn00781_c0)
   NAD + Phosphate + Glyceraldehyde3 phosphate <=> NADH + H + 1 3 Bisphospho D glycerate  (cytosol_0)
   Genes: (fig|1367212.3.peg.3861) or (fig|1367212.3.peg.2554)

383. ATP 3 phospho D glycerate 1 phosphotransferase (modelA_rxn01100_c0)
   ATP + 3 Phosphoglycerate <=> ADP + 1 3 Bisphospho D glycerate  (cytosol_0)
   Genes: (fig|1367212.3.peg.3862) or (fig|1367212.3.peg.3375)

384. 3 phospho D glyceroyl phosphate alpha D glucose 1 phosphate 6 phosphotransferase (modelA_rxn01215_c0)
   H + Glucose 1 phosphate + 1 3 Bisphospho D glycerate <=> 3 Phosphoglycerate + alpha D glucose 1 6 biphosphate  (cytosol_0)
   Genes: (fig|1367212.3.peg.1530) or (fig|1367212.3.peg.5369) or (fig|1367212.3.peg.3812) or (fig|1367212.3.peg.1714)

385. ATP R glycerate 3 phosphotransferase (modelA_rxn01102_c0)
   ATP + Glycerate <=> ADP + H + 3 Phosphoglycerate  (cytosol_0)
   Genes: ((fig|1367212.3.peg.5407) or (fig|1367212.3.peg.3270) or (fig|1367212.3.peg.2764)) or ((fig|1367212.3.peg.678) or (fig|1367212.3.peg.2045))

386. 2 Phospho D glycerate 2 3 phosphomutase (modelA_rxn01106_c0)
   2 Phospho D glycerate <=> 3 Phosphoglycerate  (cytosol_0)
   Genes: (fig|1367212.3.peg.3373) or (fig|1367212.3.peg.3863)

387. 3 Phospho D glycerate NAD 2 oxidoreductase (modelA_rxn01101_c0)
   NAD + 3 Phosphoglycerate <=> NADH + H + 3 Phosphonooxypyruvate  (cytosol_0)
   Genes: (fig|1367212.3.peg.4793) or (fig|1367212.3.peg.835) or (fig|1367212.3.peg.440) or (fig|1367212.3.peg.3390) or (fig|1367212.3.peg.1275) or (fig|1367212.3.peg.2899)

388. 3 phospho D glycerate 1 2 phosphomutase (modelA_rxn01216_c0)
   H + 1 3 Bisphospho D glycerate <=> DPG  (cytosol_0)
   Genes: (fig|1367212.3.peg.1557) or (fig|1367212.3.peg.4033) or (fig|1367212.3.peg.4444) or (fig|1367212.3.peg.1914) or (fig|1367212.3.peg.1643) or (fig|1367212.3.peg.4710)

389. R03298 (modelA_rxn02362_c0)
   ATP + DPG <=> ADP + Phosphate + H + cDPG  (cytosol_0)
   Genes: (fig|1367212.3.peg.2309) or (fig|1367212.3.peg.1952)

390. Pyridoxal 5 phosphate synthase (modelA_rxn05144_c0)
   L Glutamine + Glyceraldehyde3 phosphate + D Ribulose5 phosphate => 3 H2O + Phosphate + Pyridoxal phosphate + L Glutamate + H  (cytosol_0)
   Genes: unknown gene

391. ATP pyridoxal 5 phosphotransferase (modelA_rxn00124_c0)
   ATP + Pyridoxal <=> ADP + Pyridoxal phosphate + H  (cytosol_0)
   Genes: ((fig|1367212.3.peg.678) or (fig|1367212.3.peg.2045)) or (fig|1367212.3.peg.2940)

392. L serine hydro lyase adding indole L tryptophan forming (modelA_rxn00474_c0)
   L Serine + indol => H2O + L Tryptophan  (cytosol_0)
   Genes: ((fig|1367212.3.peg.1997) or (fig|1367212.3.peg.2170) or (fig|1367212.3.peg.3928)) and ((fig|1367212.3.peg.2171) or (fig|1367212.3.peg.3927))

393. Glycerol NAD oxidoreductase (modelA_rxn00763_c0)
   NAD + Glycerol <=> NADH + H + D Glyceraldehyde  (cytosol_0)
   Genes: (fig|1367212.3.peg.2269) or (fig|1367212.3.peg.1996) or (fig|1367212.3.peg.1147) or (fig|1367212.3.peg.2100)

394. D Glyceraldehyde NAD oxidoreductase (modelA_rxn01286_c0)
   H2O + NAD + D Glyceraldehyde => NADH + 2 H + Glycerate  (cytosol_0)
   Genes: fig|1367212.3.peg.2438

395. Glycerate NAD oxidoreductase (modelA_rxn01280_c0)
   NAD + Glycerate <=> NADH + H + Tartronate semialdehyde  (cytosol_0)
   Genes: (fig|1367212.3.peg.3271) or (fig|1367212.3.peg.3271)

396. Glycerate NADP oxidoreductase (modelA_rxn01281_c0)
   NADP + Glycerate <=> NADPH + H + Tartronate semialdehyde  (cytosol_0)
   Genes: (fig|1367212.3.peg.3271) or (fig|1367212.3.peg.3271)

397. ATP R glycerate 2 phosphotransferase (modelA_rxn08647_c0)
   ATP + Glycerate <=> ADP + H + 2 Phospho D glycerate  (cytosol_0)
   Genes: (fig|1367212.3.peg.678) or (fig|1367212.3.peg.2045)

398. Lysophospholipase L1 2 acylglycerophosphotidate n C16 0 periplasm (modelA_rxn08799_c0)
   H2O + 1 hexadecanoyl sn glycerol 3 phosphate <=> 2 H + Glycerol 3 phosphate + Palmitate  (cytosol_0)
   Genes: fig|1367212.3.peg.1627

399. glycerol 3 phosphate acyltransferase C18 0 (modelA_rxn08551_c0)
   H + Glycerol 3 phosphate + Octadecanoyl ACP => ACP + 1 octadecanoyl sn glycerol 3 phosphate  (cytosol_0)
   Genes: (fig|1367212.3.peg.3193) and unknown gene

400. 13 methyl tetra decanoyl ACP acyl carrier protein transferase (modelA_rxn05453_c0)
   CoA + 2 H + 13 methyl tetra decanoyl ACP <=> fa3coa + ACP  (cytosol_0)
   Genes: (fig|1367212.3.peg.2214) or (fig|1367212.3.peg.1657) or (fig|1367212.3.peg.1269)

401. isopentadecanoyl glycerol 3 phosphate O acyltransferase (modelA_rxn10208_c0)
   Glycerol 3 phosphate + fa3coa => CoA + 1 isopentadecanoyl sn glycerol 3 phosphate  (cytosol_0)
   Genes: (fig|1367212.3.peg.3193) and unknown gene

402. isopentadecanoyl 1 acylglycerol 3 phosphate O acyltransferase (modelA_rxn10217_c0)
   fa3coa + 1 isopentadecanoyl sn glycerol 3 phosphate => CoA + H + 1 2 diisopentadecanoyl sn glycerol 3 phosphate  (cytosol_0)
   Genes: fig|1367212.3.peg.4861

403. isopentadecanoyl Diacylglycerol kinase (modelA_rxn10256_c0)
   ATP + 1 2 Diisopentadecanoyl sn glycerol <=> ADP + 1 2 diisopentadecanoyl sn glycerol 3 phosphate  (cytosol_0)
   Genes: (fig|1367212.3.peg.4228) or (fig|1367212.3.peg.3139)

404. isopentadecanoyl phosphatidate cytidylyltransferase (modelA_rxn10223_c0)
   CTP + 1 2 diisopentadecanoyl sn glycerol 3 phosphate <=> PPi + H + CDP 1 2 diisopentadecanoylglycerol  (cytosol_0)
   Genes: (fig|1367212.3.peg.1184) or (fig|1367212.3.peg.4877) or (fig|1367212.3.peg.4722)

405. 2 methylbutanoyl CoA acyl carrier protein transferase (modelA_rxn05358_c0)
   2 Methylbutyryl CoA + ACP <=> CoA + H + 2 methylbutyryl ACP  (cytosol_0)
   Genes: (fig|1367212.3.peg.2214) or (fig|1367212.3.peg.1657) or (fig|1367212.3.peg.1269)

406. 4 methyl 3 oxo hexanoyl ACP malonyl acyl carrier protein C acyltransferase decarboxylating (modelA_rxn05359_c0)
   Malonyl acyl carrierprotein + 2 methylbutyryl ACP => CO2 + ACP + 4 methyl 3 oxo hexanoyl ACP  (cytosol_0)
   Genes: ((fig|1367212.3.peg.1270) or (fig|1367212.3.peg.3365) or (fig|1367212.3.peg.2215)) and ((fig|1367212.3.peg.2217) or (fig|1367212.3.peg.1266))

407. 2 methylpropionyl CoA acyl carrier protein transferase (modelA_rxn05408_c0)
   Isobutyryl CoA + ACP <=> CoA + H + isobutyryl ACP  (cytosol_0)
   Genes: (fig|1367212.3.peg.2214) or (fig|1367212.3.peg.1657) or (fig|1367212.3.peg.1269)

408. 2 methylpropionyl ACP malonyl acyl carrier protein C acyltransferase decarboxylating (modelA_rxn05409_c0)
   Malonyl acyl carrierprotein + isobutyryl ACP => CO2 + ACP + 4 methyl 3 oxo pentanoyl ACP  (cytosol_0)
   Genes: ((fig|1367212.3.peg.1270) or (fig|1367212.3.peg.3365) or (fig|1367212.3.peg.2215)) and ((fig|1367212.3.peg.2217) or (fig|1367212.3.peg.1266))

409. Acyl carrier protein acetyltransferase (modelA_rxn05458_c0)
   CoA + H + hexadecanoyl acp <=> Palmitoyl CoA + ACP  (cytosol_0)
   Genes: (fig|1367212.3.peg.2214) or (fig|1367212.3.peg.1657) or (fig|1367212.3.peg.1269)

410. Palmitoyl CoA retinol O acyltransferase (modelA_rxn01701_c0)
   Palmitoyl CoA + Retinol <=> CoA + Retinol palmitate  (cytosol_0)
   Genes: fig|1367212.3.peg.3546

411. glycerol 3 phosphate acyl coa acyltransferase 16 0 (modelA_rxn10202_c0)
   H + Glycerol 3 phosphate + Palmitoyl CoA => CoA + 1 hexadecanoyl sn glycerol 3 phosphate  (cytosol_0)
   Genes: (fig|1367212.3.peg.3193) and unknown gene

412. 1 hexadecanoyl sn glycerol 3 phosphate O acyltransferase n C16 0 (modelA_rxn08086_c0)
   H + Palmitoyl ACP + 1 hexadecanoyl sn glycerol 3 phosphate => ACP + 1 2 dihexadecanoyl sn glycerol 3 phosphate  (cytosol_0)
   Genes: fig|1367212.3.peg.4861

413. 14 methyl hexa decanoyl ACP acyl carrier protein transferase (modelA_rxn05452_c0)
   CoA + 2 H + 14 methyl hexa decanoyl ACP <=> fa12coa + ACP  (cytosol_0)
   Genes: (fig|1367212.3.peg.2214) or (fig|1367212.3.peg.1657) or (fig|1367212.3.peg.1269)

414. anteisoheptadecanoyl 1 acylglycerol 3 phosphate O acyltransferase (modelA_rxn10215_c0)
   fa12coa + 1 anteisoheptadecanoyl sn glycerol 3 phosphate => CoA + H + 1 2 dianteisoheptadecanoyl sn glycerol 3 phosphate  (cytosol_0)
   Genes: fig|1367212.3.peg.4861

415. anteisoheptadecanoyl Diacylglycerol kinase (modelA_rxn10254_c0)
   ATP + 1 2 Dianteisoheptadecanoyl sn glycerol <=> ADP + 1 2 dianteisoheptadecanoyl sn glycerol 3 phosphate  (cytosol_0)
   Genes: (fig|1367212.3.peg.4228) or (fig|1367212.3.peg.3139)

416. anteisoheptadecanoyl phosphatidate cytidylyltransferase (modelA_rxn10221_c0)
   CTP + 1 2 dianteisoheptadecanoyl sn glycerol 3 phosphate <=> PPi + H + CDP 1 2 dianteisoheptadecanoylglycerol  (cytosol_0)
   Genes: (fig|1367212.3.peg.1184) or (fig|1367212.3.peg.4877) or (fig|1367212.3.peg.4722)

417. anteisoheptadecanoyl CDPdiacylglycerol sn glycerol 3 phosphate 3 phosphatidyltransferase (modelA_rxn10260_c0)
   Glycerol 3 phosphate + CDP 1 2 dianteisoheptadecanoylglycerol <=> CMP + Dianteisoheptadecanoylphosphatidylglycerophosphate  (cytosol_0)
   Genes: (fig|1367212.3.peg.3145) or (fig|1367212.3.peg.772) or (fig|1367212.3.peg.1532) or (fig|1367212.3.peg.1273)

418. anteisoheptadecanoyl Phosphatidylglycerophosphate phosphohydrolase (modelA_rxn10266_c0)
   H2O + Dianteisoheptadecanoylphosphatidylglycerophosphate => Phosphate + H + Dianteisoheptadecanoylphosphatidylglycerol  (cytosol_0)
   Genes: unknown gene

419. anteisoheptadecanoyl CDPdiacylglycerol serine O phosphatidyltransferase (modelA_rxn10227_c0)
   L Serine + CDP 1 2 dianteisoheptadecanoylglycerol => CMP + 2 H + Dianteisoheptadecanoylphosphatidylserine  (cytosol_0)
   Genes: unknown gene

420. anteisoheptadecanoyl phosphatidylserine decarboxylase (modelA_rxn10233_c0)
   2 H + Dianteisoheptadecanoylphosphatidylserine => CO2 + Dianteisoheptadecanoylphosphatidylethanolamine  (cytosol_0)
   Genes: unknown gene

421. anteisoheptadecanoyl glycerol 3 phosphate O acyltransferase (modelA_rxn10206_c0)
   Glycerol 3 phosphate + fa12coa => CoA + 1 anteisoheptadecanoyl sn glycerol 3 phosphate  (cytosol_0)
   Genes: (fig|1367212.3.peg.3193) and unknown gene

422. CoA apo acyl carrier protein pantetheinephosphotransferase (modelA_rxn06023_c0)
   CoA + apo ACP <=> Adenosine 3 5 bisphosphate + ACP  (cytosol_0)
   Genes: (fig|1367212.3.peg.251) or ((fig|1367212.3.peg.3920) or (fig|1367212.3.peg.756))

423. Adenosine 3 5 bisphosphate 3 phosphohydrolase (modelA_rxn00137_c0)
   H2O + Adenosine 3 5 bisphosphate => Phosphate + AMP  (cytosol_0)
   Genes: fig|1367212.3.peg.590

424. 12 methyl tetra decanoyl ACP acyl carrier protein transferase (modelA_rxn05451_c0)
   CoA + 2 H + 12 methyl tetra decanoyl ACP <=> fa4coa + ACP  (cytosol_0)
   Genes: (fig|1367212.3.peg.2214) or (fig|1367212.3.peg.1657) or (fig|1367212.3.peg.1269)

425. 12 methyl tridecanoyl ACP acyl carrier protein transferase (modelA_rxn05455_c0)
   CoA + 2 H + 12 methyl tridecanoyl ACP <=> fa1coa + ACP  (cytosol_0)
   Genes: (fig|1367212.3.peg.2214) or (fig|1367212.3.peg.1657) or (fig|1367212.3.peg.1269)

426. isotetradecanoyl 1 acylglycerol 3 phosphate O acyltransferase (modelA_rxn10216_c0)
   fa1coa + 1 isotetradecanoyl sn glycerol 3 phosphate => CoA + H + 1 2 diisotetradecanoyl sn glycerol 3 phosphate  (cytosol_0)
   Genes: fig|1367212.3.peg.4861

427. isotetradecanoyl phosphatidate cytidylyltransferase (modelA_rxn10222_c0)
   CTP + 1 2 diisotetradecanoyl sn glycerol 3 phosphate <=> PPi + H + CDP 1 2 diisotetradecanoylglycerol  (cytosol_0)
   Genes: (fig|1367212.3.peg.1184) or (fig|1367212.3.peg.4877) or (fig|1367212.3.peg.4722)

428. isotetradecanoyl CDPdiacylglycerol sn glycerol 3 phosphate 3 phosphatidyltransferase (modelA_rxn10261_c0)
   Glycerol 3 phosphate + CDP 1 2 diisotetradecanoylglycerol <=> CMP + Diisotetradecanoylphosphatidylglycerophosphate  (cytosol_0)
   Genes: (fig|1367212.3.peg.3145) or (fig|1367212.3.peg.772) or (fig|1367212.3.peg.1532) or (fig|1367212.3.peg.1273)

429. isotetradecanoyl Diacylglycerol kinase (modelA_rxn10255_c0)
   ATP + 1 2 Diisotetradecanoyl sn glycerol <=> ADP + 1 2 diisotetradecanoyl sn glycerol 3 phosphate  (cytosol_0)
   Genes: (fig|1367212.3.peg.4228) or (fig|1367212.3.peg.3139)

430. isotetradecanoyl glycerol 3 phosphate O acyltransferase (modelA_rxn10207_c0)
   Glycerol 3 phosphate + fa1coa => CoA + 1 isotetradecanoyl sn glycerol 3 phosphate  (cytosol_0)
   Genes: (fig|1367212.3.peg.3193) and unknown gene

431. acetyl CoA acyl carrier protein S acetyltransferase (modelA_rxn05349_c0)
   Acetyl CoA + ACP <=> CoA + Acetyl ACP  (cytosol_0)
   Genes: ((fig|1367212.3.peg.1270) or (fig|1367212.3.peg.3365) or (fig|1367212.3.peg.2215)) and ((fig|1367212.3.peg.2217) or (fig|1367212.3.peg.1266))

432. Acyl acyl carrier protein malonyl acyl carrier protein C acyltransferase decarboxylating (modelA_rxn05347_c0)
   Malonyl acyl carrierprotein + Acetyl ACP => CO2 + Acetoacetyl ACP + ACP  (cytosol_0)
   Genes: (((fig|1367212.3.peg.1270) or (fig|1367212.3.peg.3365) or (fig|1367212.3.peg.2215)) and ((fig|1367212.3.peg.2217) or (fig|1367212.3.peg.1266))) or ((fig|1367212.3.peg.1472) or (fig|1367212.3.peg.1175))